SRR9205699.asm1 (Gibbons-Lab/2021_microbiome_course_data): Glutamate metabolism
Organism: an organism or community that the file does not name
8 reactions and 10 genes.
The model file names no subsystems; reactions are grouped by the subsystem or pathway that their identifiers have in BiGG, VMH, KEGG or MetaCyc, so a group may be only a fragment of its pathway.

reaction | equation | compartment | EC | gene rule | PMID
GLUN: Glutaminase | L-Glutamine + H2O -> L-Glutamate + Ammonium | cytosol | 1.4.1.13, 1.4.7.1, 3.5.1.2, 3.5.1.38, 4.3.3.6, 6.3.4.2, 6.3.5.2, 6.3.5.4, 6.3.5.5 | k141_19_19 or k141_1_10 or k141_1_11 or k141_34_152 or k141_42_473 | -
GLUDC: Glutamate Decarboxylase | L-Glutamate + H+ -> 4-Aminobutanoate + CO2 | cytosol | 4.1.1.15 | k141_34_114 | -
GLUDxi: Glutamate dehydrogenase  NAD | L-Glutamate + H2O + Nicotinamide adenine dinucleotide <-> 2-Oxoglutarate + H+ + Nicotinamide adenine dinucleotide - reduced + Ammonium | cytosol | 1.4.1.2, 1.4.1.3, 1.4.1.4 | k141_24_38 | -
GLUDy: Glutamate dehydrogenase (NADP) | L-Glutamate + H2O + Nicotinamide adenine dinucleotide phosphate <-> 2-Oxoglutarate + H+ + Nicotinamide adenine dinucleotide phosphate - reduced + Ammonium | cytosol | 1.4.1.13, 1.4.1.3, 1.4.1.4 | k141_1_179 or k141_24_38 or k141_42_473 | -
GLUSx: Glutamate synthase  NADH2 | 2-Oxoglutarate + L-Glutamine + H+ + Nicotinamide adenine dinucleotide - reduced -> 2 L-Glutamate + Nicotinamide adenine dinucleotide | cytosol | 1.4.1.14 | k141_1_124 or k141_42_473 | -
GLUSy: Glutamate synthase (NADPH) | 2-Oxoglutarate + L-Glutamine + H+ + Nicotinamide adenine dinucleotide phosphate - reduced -> 2 L-Glutamate + Nicotinamide adenine dinucleotide phosphate | cytosol | 1.4.1.13 | k141_1_124 or k141_42_473 | -
GLUNpp: Glutaminase | L-Glutamine + H2O -> L-Glutamate + Ammonium | periplasm | 1.4.1.13, 1.4.7.1, 3.5.1.2, 3.5.1.38, 4.3.3.6, 6.3.4.2, 6.3.5.2, 6.3.5.4, 6.3.5.5 | k141_23_116 | -
UDPACGLP: UDP N acetylglucosamine diphosphorylase | N-Acetyl-D-glucosamine 1-phosphate + H+ + UTP <-> Diphosphate + UDP-N-acetyl-D-galactosamine | cytosol | 2.7.7.23 | - | -

Genes: k141_34_114, k141_24_38, k141_1_179, k141_42_473, k141_19_19, k141_1_10, k141_1_11, k141_34_152, k141_23_116, k141_1_124